# Biosynthesis of secondary metabolites - Candidatus Planktophila sulfonica (part 2 of 2)
KEGG pathway psuf01110
Organism: Candidatus Planktophila sulfonica (Prokaryotes > Bacteria > Actinomycetota > Planktophila)
Derived from the reference map by orthology, which does not show that the pathway is active here.

Further reactions
* Indoleglycerol phosphate <=> Indole. Indoleglycerol phosphate <=> Indole + D-Glyceraldehyde 3-phosphate (R02340, EC 4.2.1.20). Catalysed by tryptophan synthase alpha chain: A1sIA56_02830; tryptophan synthase beta chain: A1sIA56_02825.
* L-Methionine <=> S-Adenosyl-L-methionine. Orthophosphate + Diphosphate + S-Adenosyl-L-methionine <=> ATP + L-Methionine + H2O (R00177, EC 2.5.1.6). Catalysed by S-adenosylmethionine synthetase: A1sIA56_03440.
* L-Arogenate <=> L-Phenylalanine. L-Arogenate <=> L-Phenylalanine + H2O + CO2 (R00691, EC 4.2.1.51). Catalysed by prephenate dehydratase: A1sIA56_06665.
* Acyl-carrier protein + Malonyl-CoA <=> Malonyl-[acyl-carrier protein]. Malonyl-CoA + Acyl-carrier protein <=> CoA + Malonyl-[acyl-carrier protein] (R01626, EC 2.3.1.39). Catalysed by [acyl-carrier-protein] S-malonyltransferase: A1sIA56_01885.
* Ultra-long-chain mono-unsaturated trans-2-enoyl-[acyl-carrier protein] <=> Ultra-long-chain mono-unsaturated acyl-[acyl-carrier protein]. Ultra-long-chain mono-unsaturated acyl-[acyl-carrier protein] + NAD+ <=> Ultra-long-chain mono-unsaturated trans-2-enoyl-[acyl-carrier protein] + NADH + H+ (R13269, EC 1.3.1.118). Catalysed by meromycolic acid enoyl-[acyl-carrier protein] reductase: A1sIA56_03060.
* Ultra-long-chain di-unsaturated trans-2-enoyl-[acyl-carrier protein] <=> Ultra-long-chain di-unsaturated acyl-[acyl-carrier protein]. Ultra-long-chain di-unsaturated acyl-[acyl-carrier protein] + NAD+ <=> Ultra-long-chain di-unsaturated trans-2-enoyl-[acyl-carrier protein] + NADH + H+ (R13273, EC 1.3.1.118). Catalysed by meromycolic acid enoyl-[acyl-carrier protein] reductase: A1sIA56_03060.
* Acetyl-CoA <=> Malonyl-CoA. ATP + Acetyl-CoA + HCO3- <=> ADP + Orthophosphate + Malonyl-CoA (R00742, EC 6.4.1.2). Catalysed by acetyl-CoA/propionyl-CoA/long-chain acyl-CoA carboxylase, biotin carboxylase, biotin carboxyl carrier protein: A1sIA56_05180; acetyl-CoA/propionyl-CoA carboxylase carboxyl transferase subunit: A1sIA56_01865.
* Acetate <=> Acetyl-CoA. ATP + Acetate + CoA <=> AMP + Diphosphate + Acetyl-CoA (R00235, EC 6.2.1.1). Catalysed by acetyl-CoA synthetase: A1sIA56_06320.
* Propanoyl-CoA + Acetyl-CoA <=> 2-Methylacetoacetyl-CoA. Propanoyl-CoA + Acetyl-CoA <=> CoA + 2-Methylacetoacetyl-CoA (R00927, EC 2.3.1.16). Catalysed by acetyl-CoA acyltransferase: A1sIA56_04085.
* cis-beta-D-Glucosyl-2-hydroxycinnamate <=> cis-2-Hydroxycinnamate. cis-beta-D-Glucosyl-2-hydroxycinnamate + H2O <=> cis-2-Hydroxycinnamate + D-Glucose (R04998, EC 3.2.1.21). Catalysed by beta-glucosidase: A1sIA56_00090.
* Malonyl-CoA <=> Dodecanoyl-[acyl-carrier protein]. Malonyl-CoA + Acetyl-CoA <=> Dodecanoyl-[acyl-carrier protein] (R11671). Catalysed by 3-oxoacyl-[acyl-carrier protein] reductase: A1sIA56_03055; [acyl-carrier-protein] S-malonyltransferase: A1sIA56_01885.
* L-Aspartate <=> Oxaloacetate. L-Aspartate + 2-Oxoglutarate <=> Oxaloacetate + L-Glutamate (R00355, EC 2.6.1.1). Catalysed by aspartate aminotransferase: A1sIA56_05680.
* Pyruvate <=> Phosphoenolpyruvate. ATP + Pyruvate <=> ADP + Phosphoenolpyruvate (R00200, EC 2.7.1.40). Catalysed by pyruvate kinase: A1sIA56_02865.
* Pyruvate <=> Acetyl-CoA. Pyruvate + CoA + NAD+ <=> Acetyl-CoA + CO2 + NADH + H+ (R00209, EC 1.2.1.104). Catalysed by pyruvate dehydrogenase E1 component: A1sIA56_01375; dihydrolipoyl dehydrogenase: A1sIA56_03895; pyruvate dehydrogenase E2 component (dihydrolipoyllysine-residue acetyltransferase): A1sIA56_03900.
* Sinapyl alcohol <=> Syringyl lignin (R03919, EC 1.11.1.21). Catalysed by catalase-peroxidase: A1sIA56_00830.
* L-Tyrosine <=> 3-(4-Hydroxyphenyl)pyruvate. L-Tyrosine + 2-Oxoglutarate <=> 3-(4-Hydroxyphenyl)pyruvate + L-Glutamate (R00734, EC 2.6.1.1, 2.6.1.9). Catalysed by aspartate aminotransferase: A1sIA56_05680; histidinol-phosphate aminotransferase: A1sIA56_02785.
* Coniferyl alcohol <=> Guaiacyl lignin (R02596, EC 1.11.1.21). Catalysed by catalase-peroxidase: A1sIA56_00830.
* 4-Coumaryl alcohol <=> p-Hydroxyphenyl lignin (R04007, EC 1.11.1.21). Catalysed by catalase-peroxidase: A1sIA56_00830.
* Dimethylallyl diphosphate <=> tRNA containing 6-isopentenyladenosine. Dimethylallyl diphosphate + tRNA adenine <=> Diphosphate + tRNA containing 6-isopentenyladenosine (R01122, EC 2.5.1.75). Catalysed by tRNA dimethylallyltransferase: A1sIA56_04155.
* Dimethylallyl diphosphate <=> 1-Hydroxy-2-methyl-2-butenyl 4-diphosphate. Dimethylallyl diphosphate + 2 Oxidized ferredoxin + H2O <=> 1-Hydroxy-2-methyl-2-butenyl 4-diphosphate + 2 Reduced ferredoxin + 2 H+ (R08210, EC 1.17.7.4). Catalysed by 4-hydroxy-3-methylbut-2-en-1-yl diphosphate reductase: A1sIA56_00790.
* 2-Oxoglutarate <=> Succinyl-CoA. 2-Oxoglutarate + CoA + NAD+ <=> Succinyl-CoA + CO2 + NADH + H+ (R08549, EC 1.2.1.105). Catalysed by dihydrolipoyl dehydrogenase: A1sIA56_03895; multifunctional 2-oxoglutarate metabolism enzyme: kgd (A1sIA56_00955).
* L-Glutamate <=> 2-Oxoglutarate. 2 L-Glutamate + NADP+ <=> L-Glutamine + 2-Oxoglutarate + NADPH + H+ (R00114, EC 1.4.1.13). Catalysed by glutamate synthase (NADPH) large chain: A1sIA56_02855; glutamate synthase (NADPH) small chain: gltD (A1sIA56_02860).
* L-Glutamate <=> L-Glutamyl 5-phosphate. ATP + L-Glutamate <=> ADP + L-Glutamyl 5-phosphate (R00239, EC 2.7.2.11). Catalysed by glutamate 5-kinase: A1sIA56_04610.
* L-Glutamate <=> N-Acetyl-L-glutamate. Acetyl-CoA + L-Glutamate <=> CoA + N-Acetyl-L-glutamate (R00259, EC 2.3.1.1). Catalysed by amino-acid N-acetyltransferase: A1sIA56_06055; glutamate N-acetyltransferase / amino-acid N-acetyltransferase: A1sIA56_03100.
* N-Acetyl-L-glutamate <=> N-Acetyl-L-glutamate 5-phosphate. ATP + N-Acetyl-L-glutamate <=> ADP + N-Acetyl-L-glutamate 5-phosphate (R02649, EC 2.7.2.8). Catalysed by acetylglutamate kinase: A1sIA56_03105.
* Heme <=> Heme O. Heme + H2O + trans,trans-Farnesyl diphosphate <=> Heme O + Diphosphate (R07411, EC 2.5.1.141). Catalysed by heme o synthase: A1sIA56_06140.
* Heme O <=> Heme A. Heme O + H2O + 2 Acceptor <=> Heme A + 2 Reduced acceptor (R07412, EC 1.17.99.9). Catalysed by heme a synthase: A1sIA56_02995.
* 3-Phospho-D-glycerate <=> 3-Phospho-D-glyceroyl phosphate. ATP + 3-Phospho-D-glycerate <=> ADP + 3-Phospho-D-glyceroyl phosphate (R01512, EC 2.7.2.3). Catalysed by phosphoglycerate kinase: A1sIA56_02965.
* 3-Phospho-D-glycerate <=> 3-Phosphonooxypyruvate. 3-Phospho-D-glycerate + NAD+ <=> 3-Phosphonooxypyruvate + NADH + H+ (R01513, EC 1.1.1.95). Catalysed by D-3-phosphoglycerate dehydrogenase / 2-oxoglutarate reductase: A1sIA56_04555.
* L-Serine <=> O-Phospho-L-serine. O-Phospho-L-serine + H2O <=> L-Serine + Orthophosphate (R00582, EC 3.1.3.3). Catalysed by phosphoserine phosphatase: A1sIA56_03400.
* O-Phospho-L-serine <=> 3-Phosphonooxypyruvate. O-Phospho-L-serine + 2-Oxoglutarate <=> 3-Phosphonooxypyruvate + L-Glutamate (R04173, EC 2.6.1.52). Catalysed by phosphoserine aminotransferase: A1sIA56_00475.
* L-Cystathionine <=> L-Homocysteine. L-Cystathionine + H2O <=> L-Homocysteine + Ammonia + Pyruvate (R01286, EC 4.4.1.13). Catalysed by cysteine-S-conjugate beta-lyase: A1sIA56_04895.
* L-Homocysteine <=> L-Methionine. 5-Methyltetrahydrofolate + L-Homocysteine <=> Tetrahydrofolate + L-Methionine (R00946, EC 2.1.1.13). Catalysed by 5-methyltetrahydrofolate--homocysteine methyltransferase: A1sIA56_03310.
* 2-(2'-Methylthio)ethylmalic acid <=> 3-(2'-Methylthio)ethylmalic acid (R08620, EC 4.2.1.170). Catalysed by 3-isopropylmalate/(R)-2-methylmalate dehydratase large subunit: A1sIA56_04290.
* 2-Oxo-5-methylthiopentanoic acid <=> Homomethionine. 2-Oxo-5-methylthiopentanoic acid + L-Amino acid <=> Homomethionine + 2-Oxo acid (R08622, EC 2.6.1.-). Catalysed by branched-chain amino acid aminotransferase: A1sIA56_03670, A1sIA56_04545.
* D-Glycerate <=> 2-Phospho-D-glycerate. D-Glycerate + ATP <=> 2-Phospho-D-glycerate + ADP (R08572, EC 2.7.1.165). Catalysed by glycerate 2-kinase: A1sIA56_02050.
* 2-Phospho-D-glycerate <=> Phosphoenolpyruvate. 2-Phospho-D-glycerate <=> Phosphoenolpyruvate + H2O (R00658, EC 4.2.1.11). Catalysed by enolase 1/2/3: A1sIA56_00695.
* 2-Phospho-D-glycerate <=> 3-Phospho-D-glycerate (R01518, EC 5.4.2.11). Catalysed by 2,3-bisphosphoglycerate-dependent phosphoglycerate mutase: A1sIA56_00375.
* Ammonia <=> L-Glutamine. L-Glutamine + H2O <=> L-Glutamate + Ammonia (R00256, EC 3.5.1.2, 6.3.5.5). Catalysed by carbamoyl-phosphate synthase large subunit: A1sIA56_03475; carbamoyl-phosphate synthase small subunit: A1sIA56_03480; phosphoribosylformylglycinamidine synthase subunit PurQ / glutaminase: A1sIA56_06280.
* L-Proline <=> (S)-1-Pyrroline-5-carboxylate. L-Proline + NAD+ <=> (S)-1-Pyrroline-5-carboxylate + NADH + H+ (R01248, EC 1.5.1.2). Catalysed by pyrroline-5-carboxylate reductase: A1sIA56_06030.
* L-Proline <=> (S)-1-Pyrroline-5-carboxylate. L-Proline + NADP+ <=> (S)-1-Pyrroline-5-carboxylate + NADPH + H+ (R01251, EC 1.5.1.2). Catalysed by pyrroline-5-carboxylate reductase: A1sIA56_06030.
* L-Proline <=> (S)-1-Pyrroline-5-carboxylate. L-Proline + Quinone <=> (S)-1-Pyrroline-5-carboxylate + Hydroquinone (R01253, EC 1.5.5.2). Catalysed by RHH-type transcriptional regulator, proline utilization regulon repressor / proline dehydrogenase / delta 1-pyrroline-5-carboxylate dehydrogenase: A1sIA56_06600.
* ATP + Glycerol <=> ADP + sn-Glycerol 3-phosphate (R00847, EC 2.7.1.30). Catalysed by glycerol kinase: A1sIA56_01750.
* Phosphatidate <=> CDP-diacylglycerol. CTP + Phosphatidate <=> Diphosphate + CDP-diacylglycerol (R01799, EC 2.7.7.41). Catalysed by phosphatidate cytidylyltransferase: A1sIA56_04500.
* CDP-diacylglycerol <=> Phosphatidylcholine. CDP-diacylglycerol + Choline <=> CMP + Phosphatidylcholine (R05794, EC 2.7.8.24). Catalysed by phosphatidylcholine synthase: A1sIA56_00895.
* Phosphatidate <=> 1-Acyl-sn-glycerol 3-phosphate. Phosphatidate + CoA <=> 1-Acyl-sn-glycerol 3-phosphate + Acyl-CoA (R02241, EC 2.3.1.51). Catalysed by 1-acyl-sn-glycerol-3-phosphate acyltransferase: A1sIA56_04015.
* 1,2-Diacyl-sn-glycerol <=> Phosphatidate. ATP + 1,2-Diacyl-sn-glycerol <=> ADP + Phosphatidate (R02240, EC 2.7.1.107). Catalysed by diacylglycerol kinase (ATP): A1sIA56_03275.
* ADP <=> ATP. ATP + NDP <=> ADP + Nucleoside triphosphate (R00331, EC 2.7.4.6). Catalysed by nucleoside-diphosphate kinase: A1sIA56_04660.
* L-Glutamate 5-semialdehyde <=> L-Glutamyl 5-phosphate. L-Glutamate 5-semialdehyde + Orthophosphate + NADP+ <=> L-Glutamyl 5-phosphate + NADPH + H+ (R03313, EC 1.2.1.41). Catalysed by glutamate-5-semialdehyde dehydrogenase: A1sIA56_04600.
* N-Acetyl-L-glutamate 5-semialdehyde <=> N-Acetyl-L-glutamate 5-phosphate. N-Acetyl-L-glutamate 5-semialdehyde + Orthophosphate + NADP+ <=> N-Acetyl-L-glutamate 5-phosphate + NADPH + H+ (R03443, EC 1.2.1.38). Catalysed by N-acetyl-gamma-glutamyl-phosphate reductase: A1sIA56_03095.
* sn-Glycerol 3-phosphate <=> Glycerone phosphate. sn-Glycerol 3-phosphate + NAD+ <=> Glycerone phosphate + NADH + H+ (R00842, EC 1.1.1.94). Catalysed by glycerol-3-phosphate dehydrogenase (NAD(P)+): A1sIA56_04270.
* sn-Glycerol 3-phosphate <=> Glycerone phosphate. sn-Glycerol 3-phosphate + NADP+ <=> Glycerone phosphate + NADPH + H+ (R00844, EC 1.1.1.94). Catalysed by glycerol-3-phosphate dehydrogenase (NAD(P)+): A1sIA56_04270.
* sn-Glycerol 3-phosphate <=> Glycerone phosphate. sn-Glycerol 3-phosphate + FAD <=> Glycerone phosphate + FADH2 (R00848, EC 1.1.5.3). Catalysed by glycerol-3-phosphate dehydrogenase: A1sIA56_01755.
* D-Ribulose 5-phosphate <=> D-Xylulose 5-phosphate (R01529, EC 5.1.3.1). Catalysed by ribulose-phosphate 3-epimerase: A1sIA56_03415.
* 2-Polyprenyl-6-methoxy-1,4-benzoquinone <=> 2-Polyprenyl-3-methyl-6-methoxy-1,4-benzoquinone. 2-Polyprenyl-6-methoxy-1,4-benzoquinone + S-Adenosyl-L-methionine <=> 2-Polyprenyl-3-methyl-6-methoxy-1,4-benzoquinone + S-Adenosyl-L-homocysteine (R08774). Catalysed by demethylmenaquinone methyltransferase / 2-methoxy-6-polyprenyl-1,4-benzoquinol methylase: A1sIA56_05915.
* D-Fructose 6-phosphate <=> D-Fructose 1,6-bisphosphate. ATP + D-Fructose 6-phosphate <=> ADP + D-Fructose 1,6-bisphosphate (R00756, EC 2.7.1.11). Catalysed by ATP-dependent phosphofructokinase / diphosphate-dependent phosphofructokinase: A1sIA56_02530.
* D-Fructose 1,6-bisphosphate <=> Glycerone phosphate + D-Glyceraldehyde 3-phosphate (R01068, EC 4.1.2.13). Catalysed by fructose-bisphosphate aldolase, class II: A1sIA56_06310, A1sIA56_06525.
* D-Glyceraldehyde 3-phosphate <=> Glycerone phosphate (R01015, EC 5.3.1.1). Catalysed by triosephosphate isomerase (TIM): A1sIA56_02970.
* D-Glyceraldehyde 3-phosphate <=> 3-Phospho-D-glyceroyl phosphate. D-Glyceraldehyde 3-phosphate + Orthophosphate + NAD+ <=> 3-Phospho-D-glyceroyl phosphate + NADH + H+ (R01061, EC 1.2.1.12). Catalysed by glyceraldehyde 3-phosphate dehydrogenase (phosphorylating): A1sIA56_02960.
* D-Glyceraldehyde 3-phosphate + D-Fructose 6-phosphate <=> D-Erythrose 4-phosphate + D-Xylulose 5-phosphate. D-Fructose 6-phosphate + D-Glyceraldehyde 3-phosphate <=> D-Erythrose 4-phosphate + D-Xylulose 5-phosphate (R01067, EC 2.2.1.1). Catalysed by transketolase: A1sIA56_02990.
* D-Glyceraldehyde 3-phosphate + Sedoheptulose 7-phosphate <=> D-Xylulose 5-phosphate + D-Ribose 5-phosphate. Sedoheptulose 7-phosphate + D-Glyceraldehyde 3-phosphate <=> D-Ribose 5-phosphate + D-Xylulose 5-phosphate (R01641, EC 2.2.1.1). Catalysed by transketolase: A1sIA56_02990.
* D-Ribose 5-phosphate <=> 5-Phospho-alpha-D-ribose 1-diphosphate. ATP + D-Ribose 5-phosphate <=> AMP + 5-Phospho-alpha-D-ribose 1-diphosphate (R01049, EC 2.7.6.1). Catalysed by ribose-phosphate pyrophosphokinase: A1sIA56_00655.
* D-Ribose 5-phosphate <=> D-Ribulose 5-phosphate (R01056, EC 5.3.1.6). Catalysed by ribose 5-phosphate isomerase B: A1sIA56_04725.
* D-Glyceraldehyde 3-phosphate + Sedoheptulose 7-phosphate <=> D-Erythrose 4-phosphate + D-Fructose 6-phosphate. Sedoheptulose 7-phosphate + D-Glyceraldehyde 3-phosphate <=> D-Erythrose 4-phosphate + D-Fructose 6-phosphate (R08575, EC 2.2.1.2). Catalysed by transaldolase: A1sIA56_01485.
* D-Fructose 6-phosphate <=> D-Fructose 1,6-bisphosphate. Diphosphate + D-Fructose 6-phosphate <=> Orthophosphate + D-Fructose 1,6-bisphosphate (R00764, EC 2.7.1.90). Catalysed by ATP-dependent phosphofructokinase / diphosphate-dependent phosphofructokinase: A1sIA56_02530.
* L-2-Aminoadipate <=> 2-Oxoadipate. L-2-Aminoadipate + 2-Oxoglutarate <=> 2-Oxoadipate + L-Glutamate (R01939, EC 2.6.1.39). Catalysed by 2-aminoadipate transaminase: A1sIA56_06855.
* 2-Oxoadipate <=> Glutaryl-CoA. 2-Oxoadipate + CoA + NAD+ <=> Glutaryl-CoA + CO2 + NADH + H+ (R01933, EC 1.2.1.-). Catalysed by dihydrolipoyl dehydrogenase: A1sIA56_03895.
* Indole <=> L-Tryptophan. L-Serine + Indole <=> L-Tryptophan + H2O (R00674, EC 4.2.1.20). Catalysed by tryptophan synthase alpha chain: A1sIA56_02830; tryptophan synthase beta chain: A1sIA56_02825.
* L-Arginine <=> Agmatine. L-Arginine <=> Agmatine + CO2 (R00566, EC 4.1.1.19). Catalysed by arginine decarboxylase: A1sIA56_01545.
* Agmatine <=> Putrescine. Agmatine + H2O <=> Putrescine + Urea (R01157, EC 3.5.3.11). Catalysed by agmatinase: A1sIA56_02075.
* Propanoyl-CoA <=> (S)-Methylmalonyl-CoA. ATP + Propanoyl-CoA + HCO3- <=> ADP + Orthophosphate + (S)-Methylmalonyl-CoA (R01859, EC 6.4.1.3). Catalysed by acetyl-CoA/propionyl-CoA/long-chain acyl-CoA carboxylase, biotin carboxylase, biotin carboxyl carrier protein: A1sIA56_05180; acetyl-CoA/propionyl-CoA carboxylase carboxyl transferase subunit: A1sIA56_01865; propionyl-CoA/long-chain acyl-CoA carboxylase carboxyl transferase subunit: A1sIA56_05165.
* Prephenate <=> 3-(4-Hydroxyphenyl)pyruvate. Prephenate + NAD+ <=> 3-(4-Hydroxyphenyl)pyruvate + CO2 + NADH + H+ (R01728, EC 1.3.1.12). Catalysed by prephenate dehydrogenase: A1sIA56_03215.
* Isocitrate <=> Oxalosuccinate. Isocitrate + NADP+ <=> Oxalosuccinate + NADPH + H+ (R01899, EC 1.1.1.42). Catalysed by isocitrate dehydrogenase: A1sIA56_05260.
* Oxalosuccinate <=> 2-Oxoglutarate. Oxalosuccinate <=> 2-Oxoglutarate + CO2 (R00268, EC 1.1.1.42). Catalysed by isocitrate dehydrogenase: A1sIA56_05260.
* (S)-Malate <=> Fumarate. (S)-Malate <=> Fumarate + H2O (R01082, EC 4.2.1.2). Catalysed by fumarate hydratase, class I: A1sIA56_00775.
* alpha-D-Glucose 6-phosphate <=> beta-D-Glucose 6-phosphate (R02739, EC 5.3.1.9). Catalysed by glucose-6-phosphate isomerase: A1sIA56_02985.
* beta-D-Glucose 6-phosphate <=> D-Glucono-1,5-lactone 6-phosphate. beta-D-Glucose 6-phosphate + NADP+ <=> D-Glucono-1,5-lactone 6-phosphate + NADPH + H+ (R02736, EC 1.1.1.363, 1.1.1.49). Catalysed by glucose-6-phosphate 1-dehydrogenase: A1sIA56_01575.
* D-Glucono-1,5-lactone 6-phosphate <=> 6-Phospho-D-gluconate. D-Glucono-1,5-lactone 6-phosphate + H2O <=> 6-Phospho-D-gluconate (R02035, EC 3.1.1.31). Catalysed by 6-phosphogluconolactonase: A1sIA56_01565.
* 6-Phospho-D-gluconate <=> D-Ribulose 5-phosphate. 6-Phospho-D-gluconate + NADP+ <=> D-Ribulose 5-phosphate + CO2 + NADPH + H+ (R01528, EC 1.1.1.44). Catalysed by 6-phosphogluconate dehydrogenase: A1sIA56_01570.
* 6-Phospho-D-gluconate <=> D-Ribulose 5-phosphate. 6-Phospho-D-gluconate + NAD+ <=> D-Ribulose 5-phosphate + CO2 + NADH + H+ (R10221, EC 1.1.1.343). Catalysed by 6-phosphogluconate dehydrogenase: A1sIA56_01570.
* beta-D-Glucose 6-phosphate <=> D-Glucono-1,5-lactone 6-phosphate. beta-D-Glucose 6-phosphate + NAD+ <=> D-Glucono-1,5-lactone 6-phosphate + NADH + H+ (R10907, EC 1.1.1.363). Catalysed by glucose-6-phosphate 1-dehydrogenase: A1sIA56_01575.
* alpha-D-Glucose 6-phosphate <=> beta-D-Fructose 6-phosphate (R02740, EC 5.3.1.9). Catalysed by glucose-6-phosphate isomerase: A1sIA56_02985.
* alpha-D-Glucose 6-phosphate <=> D-Fructose 6-phosphate (R13199, EC 5.3.1.9). Catalysed by glucose-6-phosphate isomerase: A1sIA56_02985.
* D-Glucose 6-phosphate <=> D-Glucose. ATP + D-Glucose <=> ADP + D-Glucose 6-phosphate (R00299, EC 2.7.1.2). Catalysed by glucokinase: A1sIA56_02275, A1sIA56_04025, A1sIA56_06555.
* D-Glucose 6-phosphate <=> D-Fructose 6-phosphate (R00771, EC 5.3.1.9). Catalysed by glucose-6-phosphate isomerase: A1sIA56_02985.
* D-Glucose 6-phosphate <=> 1D-myo-Inositol 3-phosphate (R07324, EC 5.5.1.4). Catalysed by myo-inositol-1-phosphate synthase: A1sIA56_03995.
* 1D-myo-Inositol 3-phosphate <=> myo-Inositol. 1D-myo-Inositol 3-phosphate + H2O <=> myo-Inositol + Orthophosphate (R01187, EC 3.1.3.25). Catalysed by myo-inositol-1(or 4)-monophosphatase: A1sIA56_02455.
* myo-Inositol <=> 2,4,6/3,5-Pentahydroxycyclohexanone. myo-Inositol + NAD+ <=> 2,4,6/3,5-Pentahydroxycyclohexanone + NADH + H+ (R01183, EC 1.1.1.18). Catalysed by myo-inositol 2-dehydrogenase / D-chiro-inositol 1-dehydrogenase: A1sIA56_01475.
* L-Homoserine <=> O-Succinyl-L-homoserine. Succinyl-CoA + L-Homoserine <=> CoA + O-Succinyl-L-homoserine (R01777, EC 2.3.1.46). Catalysed by homoserine O-acetyltransferase/O-succinyltransferase: A1sIA56_02395.
* O-Succinyl-L-homoserine <=> Succinate + L-Cystathionine. O-Succinyl-L-homoserine + L-Cysteine <=> L-Cystathionine + Succinate (R03260, EC 2.5.1.48). Catalysed by cystathionine gamma-synthase: A1sIA56_04890.
* Succinate <=> Succinyl-CoA. ATP + Succinate + CoA <=> ADP + Orthophosphate + Succinyl-CoA (R00405, EC 6.2.1.5). Catalysed by succinyl-CoA synthetase alpha subunit: A1sIA56_05295; succinyl-CoA synthetase beta subunit: A1sIA56_05300.
* Succinate <=> Fumarate. Quinone + Succinate <=> Hydroquinone + Fumarate (R02164, EC 1.3.5.1). Catalysed by succinate dehydrogenase flavoprotein subunit: A1sIA56_06640; succinate dehydrogenase iron-sulfur subunit: A1sIA56_06635.
* L-Threonine <=> Glycine. L-Threonine <=> Glycine + Acetaldehyde (R00751, EC 4.1.2.48). Catalysed by threonine aldolase: A1sIA56_02545.
* beta-Citronellol <=> (R)-(+)-Citronellal. beta-Citronellol + NAD+ <=> (R)-(+)-Citronellal + NADH + H+ (R10125, EC 1.1.1.-). Catalysed by citronellol/citronellal dehydrogenase: A1sIA56_03975.
* Aminofructose 6-phosphate <=> Iminoerythrose 4-phosphate. Aminofructose 6-phosphate + D-Ribose 5-phosphate <=> Iminoerythrose 4-phosphate + Sedoheptulose 7-phosphate (R06590, EC 2.2.1.1). Catalysed by transketolase: A1sIA56_02990.
* AMP <=> ADP. ATP + AMP <=> 2 ADP (R00127, EC 2.7.4.3). Catalysed by adenylate kinase: A1sIA56_05490.
* IMP <=> 1-(5'-Phosphoribosyl)-5-formamido-4-imidazolecarboxamide. IMP + H2O <=> 1-(5'-Phosphoribosyl)-5-formamido-4-imidazolecarboxamide (R01127, EC 3.5.4.10). Catalysed by phosphoribosylaminoimidazolecarboxamide formyltransferase / IMP cyclohydrolase: A1sIA56_05280.
* IMP <=> Xanthosine 5'-phosphate. IMP + NAD+ + H2O <=> Xanthosine 5'-phosphate + NADH + H+ (R01130, EC 1.1.1.205). Catalysed by IMP dehydrogenase: A1sIA56_05325, A1sIA56_05330.
* Xanthosine 5'-phosphate <=> Xanthine. Xanthosine 5'-phosphate + Diphosphate <=> Xanthine + 5-Phospho-alpha-D-ribose 1-diphosphate (R02142, EC 2.4.2.8). Catalysed by hypoxanthine phosphoribosyltransferase: A1sIA56_06110.
* Xanthosine 5'-phosphate <=> Xanthosine. Xanthosine 5'-phosphate + H2O <=> Xanthosine + Orthophosphate (R02719, EC 3.1.3.5). Catalysed by 5'-nucleotidase: A1sIA56_06570.
* Xanthosine <=> Xanthine. Xanthosine + Orthophosphate <=> Xanthine + alpha-D-Ribose 1-phosphate (R02297, EC 2.4.2.1). Catalysed by purine-nucleoside phosphorylase: A1sIA56_05185.
* Ethanol <=> Acetaldehyde. Ethanol + NADP+ <=> Acetaldehyde + NADPH + H+ (R00746, EC 1.1.1.2). Catalysed by alcohol dehydrogenase (NADP+): A1sIA56_03370.
* 5-Phosphoribosylamine <=> 5-Phospho-alpha-D-ribose 1-diphosphate. 5-Phosphoribosylamine + Diphosphate + L-Glutamate <=> L-Glutamine + 5-Phospho-alpha-D-ribose 1-diphosphate + H2O (R01072, EC 2.4.2.14). Catalysed by amidophosphoribosyltransferase: A1sIA56_06265.
* L-Leucine <=> 4-Methyl-2-oxopentanoate. L-Leucine + 2-Oxoglutarate <=> 4-Methyl-2-oxopentanoate + L-Glutamate (R01090, EC 2.6.1.42). Catalysed by branched-chain amino acid aminotransferase: A1sIA56_03670, A1sIA56_04545.
* alpha-D-Glucose <=> beta-D-Glucose (R01602, EC 5.1.3.3). Catalysed by aldose 1-epimerase: A1sIA56_00305.
* beta-D-Glucose <=> beta-D-Glucose 6-phosphate. ATP + beta-D-Glucose <=> ADP + beta-D-Glucose 6-phosphate (R01600, EC 2.7.1.2). Catalysed by glucokinase: A1sIA56_02275, A1sIA56_04025, A1sIA56_06555.
* beta-D-Glucose <=> beta-D-Glucose 6-phosphate. Polyphosphate + beta-D-Glucose <=> Polyphosphate + beta-D-Glucose 6-phosphate (R02187, EC 2.7.1.63). Catalysed by polyphosphate glucokinase: A1sIA56_06485.
* Apo-[acyl-carrier protein] <=> Acyl-carrier protein. CoA + Apo-[acyl-carrier protein] <=> Adenosine 3',5'-bisphosphate + Acyl-carrier protein (R01625, EC 2.7.8.7). Catalysed by holo-[acyl-carrier protein] synthase: A1sIA56_05410.
* alpha-D-Glucose <=> alpha-D-Glucose 6-phosphate. ATP + alpha-D-Glucose <=> ADP + alpha-D-Glucose 6-phosphate (R01786, EC 2.7.1.2). Catalysed by glucokinase: A1sIA56_02275, A1sIA56_04025, A1sIA56_06555.
* alpha-D-Glucose <=> alpha-D-Glucose 6-phosphate. Polyphosphate + alpha-D-Glucose <=> Polyphosphate + alpha-D-Glucose 6-phosphate (R02189, EC 2.7.1.63). Catalysed by polyphosphate glucokinase: A1sIA56_06485.
* N-Acetylornithine <=> N-Acetyl-L-glutamate 5-semialdehyde. N-Acetylornithine + 2-Oxoglutarate <=> N-Acetyl-L-glutamate 5-semialdehyde + L-Glutamate (R02283, EC 2.6.1.11). Catalysed by acetylornithine/N-succinyldiaminopimelate aminotransferase: A1sIA56_03110.
* Prunasin <=> Mandelonitrile. Prunasin + H2O <=> Mandelonitrile + D-Glucose (R02558, EC 3.2.1.21). Catalysed by beta-glucosidase: A1sIA56_00090.
* Prunasin <=> Amygdalin. Prunasin + D-Glucose <=> Amygdalin + H2O (R02985, EC 3.2.1.21). Catalysed by beta-glucosidase: A1sIA56_00090.
* 5-Phosphoribosylamine <=> 5'-Phosphoribosylglycinamide. ATP + 5-Phosphoribosylamine + Glycine <=> ADP + Orthophosphate + 5'-Phosphoribosylglycinamide (R04144, EC 6.3.4.13). Catalysed by phosphoribosylamine---glycine ligase: A1sIA56_06300.
* 5'-Phosphoribosylglycinamide <=> 5'-Phosphoribosyl-N-formylglycinamide. 10-Formyltetrahydrofolate + 5'-Phosphoribosylglycinamide <=> Tetrahydrofolate + 5'-Phosphoribosyl-N-formylglycinamide (R04325, EC 2.1.2.2). Catalysed by phosphoribosylglycinamide formyltransferase 1: A1sIA56_05285.
* 5'-Phosphoribosyl-N-formylglycinamide <=> 2-(Formamido)-N1-(5'-phosphoribosyl)acetamidine. ATP + 5'-Phosphoribosyl-N-formylglycinamide + L-Glutamine + H2O <=> ADP + Orthophosphate + 2-(Formamido)-N1-(5'-phosphoribosyl)acetamidine + L-Glutamate (R04463, EC 6.3.5.3). Catalysed by phosphoribosylformylglycinamidine synthase subunit PurS: A1sIA56_06285; phosphoribosylformylglycinamidine synthase subunit PurQ / glutaminase: A1sIA56_06280; phosphoribosylformylglycinamidine synthase subunit PurL: A1sIA56_06275.
* 2-(Formamido)-N1-(5'-phosphoribosyl)acetamidine <=> Aminoimidazole ribotide. ATP + 2-(Formamido)-N1-(5'-phosphoribosyl)acetamidine <=> ADP + Orthophosphate + Aminoimidazole ribotide (R04208, EC 6.3.3.1). Catalysed by phosphoribosylformylglycinamidine cyclo-ligase: A1sIA56_06260.
* Aminoimidazole ribotide <=> 5-Carboxyamino-1-(5-phospho-D-ribosyl)imidazole. ATP + Aminoimidazole ribotide + HCO3- <=> ADP + Orthophosphate + 5-Carboxyamino-1-(5-phospho-D-ribosyl)imidazole (R07404, EC 6.3.4.18). Catalysed by 5-(carboxyamino)imidazole ribonucleotide synthase: A1sIA56_05155.
* 5-Carboxyamino-1-(5-phospho-D-ribosyl)imidazole <=> 1-(5-Phospho-D-ribosyl)-5-amino-4-imidazolecarboxylate (R07405, EC 5.4.99.18). Catalysed by 5-(carboxyamino)imidazole ribonucleotide mutase: A1sIA56_05150.
* 1-(5-Phospho-D-ribosyl)-5-amino-4-imidazolecarboxylate <=> 1-(5'-Phosphoribosyl)-5-amino-4-(N-succinocarboxamide)-imidazole. ATP + 1-(5-Phospho-D-ribosyl)-5-amino-4-imidazolecarboxylate + L-Aspartate <=> ADP + Orthophosphate + 1-(5'-Phosphoribosyl)-5-amino-4-(N-succinocarboxamide)-imidazole (R04591, EC 6.3.2.6). Catalysed by phosphoribosylaminoimidazole-succinocarboxamide synthase: A1sIA56_06290.
* 1-(5'-Phosphoribosyl)-5-amino-4-(N-succinocarboxamide)-imidazole <=> 1-(5'-Phosphoribosyl)-5-amino-4-imidazolecarboxamide. 1-(5'-Phosphoribosyl)-5-amino-4-(N-succinocarboxamide)-imidazole <=> Fumarate + 1-(5'-Phosphoribosyl)-5-amino-4-imidazolecarboxamide (R04559, EC 4.3.2.2). Catalysed by adenylosuccinate lyase: A1sIA56_06295.
* 1-(5'-Phosphoribosyl)-5-amino-4-imidazolecarboxamide <=> 1-(5'-Phosphoribosyl)-5-formamido-4-imidazolecarboxamide. 10-Formyltetrahydrofolate + 1-(5'-Phosphoribosyl)-5-amino-4-imidazolecarboxamide <=> Tetrahydrofolate + 1-(5'-Phosphoribosyl)-5-formamido-4-imidazolecarboxamide (R04560, EC 2.1.2.3). Catalysed by phosphoribosylaminoimidazolecarboxamide formyltransferase / IMP cyclohydrolase: A1sIA56_05280.
* 2-Octaprenyl-6-methoxy-1,4-benzoquinone <=> 2-Octaprenyl-3-methyl-6-methoxy-1,4-benzoquinone. 2-Octaprenyl-6-methoxy-1,4-benzoquinone + S-Adenosyl-L-methionine <=> 2-Octaprenyl-3-methyl-6-methoxy-1,4-benzoquinone + S-Adenosyl-L-homocysteine (R04990). Catalysed by demethylmenaquinone methyltransferase / 2-methoxy-6-polyprenyl-1,4-benzoquinol methylase: A1sIA56_05915.
* Very-long-chain acyl-CoA <=> Very-long-chain alpha-carboxyacyl-CoA. ATP + Very-long-chain acyl-CoA + HCO3- <=> ADP + Orthophosphate + Very-long-chain alpha-carboxyacyl-CoA (R13256, EC 6.4.1.-). Catalysed by acetyl-CoA/propionyl-CoA/long-chain acyl-CoA carboxylase, biotin carboxylase, biotin carboxyl carrier protein: A1sIA56_05180; propionyl-CoA/long-chain acyl-CoA carboxylase carboxyl transferase subunit: A1sIA56_05165.
* Links Very-long-chain acyl-[acyl-carrier protein] and Very-long-chain trans-2-enoyl-[acyl-carrier protein]. Very-long-chain acyl-[acyl-carrier protein] + NAD+ <=> Very-long-chain trans-2-enoyl-[acyl-carrier protein] + NADH + H+ (R13265, EC 1.3.1.118). Catalysed by meromycolic acid enoyl-[acyl-carrier protein] reductase: A1sIA56_03060.
* D-Fructose <=> D-Fructose 6-phosphate. ATP + D-Fructose <=> ADP + D-Fructose 6-phosphate (R00760, EC 2.7.1.4). Catalysed by fructokinase: A1sIA56_00300.
* Sucrose <=> D-Fructose. Sucrose + H2O <=> D-Fructose + D-Glucose (R00801, EC 3.2.1.20). Catalysed by alpha-glucosidase: A1sIA56_04845.
* Prephytoene diphosphate <=> all-trans-Phytoene + Diphosphate (R07270, EC 2.5.1.32). Catalysed by 15-cis-phytoene synthase: A1sIA56_02575.
* Enzyme N6-(dihydrolipoyl)lysine + NAD+ <=> Enzyme N6-(lipoyl)lysine + NADH + H+ (R07618, EC 1.8.1.4). Catalysed by dihydrolipoyl dehydrogenase: A1sIA56_03895.
* Long-chain acyl-[acyl-carrier protein] + NAD+ <=> Long-chain trans-2-enoyl-[acyl-carrier protein] + NADH + H+ (R13261, EC 1.3.1.118). Catalysed by meromycolic acid enoyl-[acyl-carrier protein] reductase: A1sIA56_03060.

Modules complete in this genome
* Valine/isoleucine biosynthesis, pyruvate => valine / 2-oxobutanoate => isoleucine (M00019)
* Histidine biosynthesis, PRPP => histidine (M00026)
* Threonine biosynthesis, aspartate => homoserine => threonine (M00018)
* Lycopene biosynthesis, geranylgeranyl-PP => lycopene (M00097)
* Leucine biosynthesis, 2-oxoisovalerate => 2-oxoisocaproate (M00432)

Related pathways
* Glycolysis / Gluconeogenesis; Citrate cycle (TCA cycle); Pentose phosphate pathway; Ascorbate and aldarate metabolism; Mycolic acid biosynthesis; Ubiquinone and other terpenoid-quinone biosynthesis; Arginine biosynthesis; Purine metabolism; Alanine, aspartate and glutamate metabolism; Glycine, serine and threonine metabolism; Monobactam biosynthesis; Cysteine and methionine metabolism; Valine, leucine and isoleucine degradation; Valine, leucine and isoleucine biosynthesis; Lysine biosynthesis; Carbapenem biosynthesis; Histidine metabolism; Tryptophan metabolism; Phenylalanine, tyrosine and tryptophan biosynthesis; Novobiocin biosynthesis; Cyanoamino acid metabolism; Starch and sucrose metabolism; Streptomycin biosynthesis; Polyketide sugar unit biosynthesis; Acarbose and validamycin biosynthesis; Glycerophospholipid metabolism; alpha-Linolenic acid metabolism; Glyoxylate and dicarboxylate metabolism; Butanoate metabolism; Riboflavin metabolism; Pantothenate and CoA biosynthesis; Porphyrin metabolism; Terpenoid backbone biosynthesis; Carotenoid biosynthesis; Biosynthesis of various plant secondary metabolites
